Redox Metabolism in an organism or community that the file does not name
Subsystem of SRR9220693.asm1 (Gibbons-Lab/2021_microbiome_course_data), a genome-scale metabolic model of an organism or community that the file does not name. It holds 4 reactions and 5 genes.
The model file names no subsystems; reactions are grouped by the subsystem or pathway that their identifiers have in BiGG, VMH, KEGG or MetaCyc, so a group may be only a fragment of its pathway.

1. Aldehyde dehydrogenase  formaldehyde  NAD (ALDD1), EC 1.2.1.46
   Formaldehyde + H2O + NAD+ => Formate + 2 H+ + NADH  (cytosol)
   Genes: k141_22_382 or k141_25_122
   Rhea 16425, 16426; KEGG R00604; MetaNetX MNXR95732

2. Formyl coa hydrolase (FCOAH2), EC 3.1.2.10
   Formyl-CoA(4-) + H2O => CoA + Formate + H+  (cytosol)
   Genes: k141_25_21
   Rhea 19741, 19742; KEGG R00521; MetaNetX MNXR99473

3. CMCBTFL
   Carboxymycobactin T (R=8 carbon, final carbon is carboxyl group) [cytosol] + Iron (Fe3+) [extracellular space] => Iron(III) chelated carboxymycobactin T (R=8 carbon, final carbon is carboxyl group) [cytosol]
   Genes: k141_25_368 and k141_3_13
   MetaNetX MNXR96798

4. CMCBTFU
   Iron(III) chelated carboxymycobactin T (R=8 carbon, final carbon is carboxyl group) => Carboxymycobactin T (R=8 carbon, final carbon is carboxyl group) + Iron (Fe3+) + H+  (cytosol)
   Genes: k141_25_368 and k141_3_13
   MetaNetX MNXR96799

Genes: k141_22_382, k141_25_122, k141_25_368, k141_3_13, k141_25_21